Pathway: Metabolic pathways - Papilio machaon (common yellow swallowtail) (part 4 of 9)
KEGG pathway pmac01100
Organism: Papilio machaon (common yellow swallowtail) (Eukaryotes > Animals > Insects > Lepidoptera)
Projected from a reference pathway through KEGG orthologs, so not all of it need apply to this organism.

[Phosphatidylethanolamine (PE) biosynthesis, ethanolamine => PE (module M00092, complete in this genome)]
3) CDP-ethanolamine <=> Phosphatidylethanolamine. CDP-ethanolamine + 1,2-Diacyl-sn-glycerol <=> CMP + Phosphatidylethanolamine (R02057, EC 2.7.8.1). Catalysed by ethanolaminephosphotransferase: 106711920, 106714039, 106721214; choline/ethanolamine phosphotransferase: bbc.

[Arginine biosynthesis, ornithine => arginine (module M00844, complete in this genome)]
1) Carbamoyl phosphate + L-Ornithine <=> L-Citrulline. Carbamoyl phosphate + L-Ornithine <=> Orthophosphate + L-Citrulline (R01398, EC 2.1.3.3). Catalysed by ornithine carbamoyltransferase: 106709327.
2) L-Citrulline + L-Aspartate <=> N-(L-Arginino)succinate. ATP + L-Citrulline + L-Aspartate <=> AMP + Diphosphate + N-(L-Arginino)succinate (R01954, EC 6.3.4.5). Catalysed by argininosuccinate synthase: Ass (106719605).
3) N-(L-Arginino)succinate <=> L-Arginine + Fumarate. N-(L-Arginino)succinate <=> Fumarate + L-Arginine (R01086, EC 4.3.2.1). Catalysed by argininosuccinate lyase: Argl (106710842).

[Lipoic acid biosynthesis, animals and bacteria, octanoyl-ACP => dihydrolipoyl-H => dihydrolipoyl-E2 (module M00883, complete in this genome)]
1) Octanoyl-[acp] <=> [Glycine cleavage system H]-N6-octanoyl-L-lysine. Octanoyl-[acp] + Glycine cleavage system H <=> [Glycine cleavage system H]-N6-octanoyl-L-lysine + Acyl-carrier protein (R12428, EC 2.3.1.181). Catalysed by lipoyl(octanoyl) transferase 2: Lipt2 (106710373).
2) [Glycine cleavage system H]-N6-octanoyl-L-lysine <=> Dihydrolipoylprotein. [Glycine cleavage system H]-N6-octanoyl-L-lysine + [Fe-S] cluster scaffold protein carrying a [4Fe-4S]2+ cluster + 2 S-Adenosyl-L-methionine + 2 Reduced [2Fe-2S] ferredoxin + 8 H+ <=> Dihydrolipoylprotein + [Fe-S] cluster scaffold protein + 2 Hydrogen sulfide + 4 Fe2+ + 2 L-Methionine + 2 5'-Deoxyadenosine + 2 Oxidized [2Fe-2S] ferredoxin (R12424, EC 2.8.1.8). Catalysed by lipoyl synthase: Las (106709581).
3) Dihydrolipoylprotein <=> Enzyme N6-(dihydrolipoyl)lysine. Dihydrolipoylprotein + Lipoyl-carrier protein E2 <=> Glycine cleavage system H + Enzyme N6-(dihydrolipoyl)lysine (R12432, EC 2.3.1.204). Catalysed by lipoyltransferase 1: Lipt1 (106709302).

[Molting hormone biosynthesis, insects, 2,22,25-trideoxyecdysone => ecdysone => 20-hydroxyecdysone (module M01013, complete in this genome)]
1) 2,22,25-Trideoxyecdysone <=> 2,22-Dideoxyecdysone (R08133, EC 1.14.-.-). Catalysed by ecdysteroid 25-hydroxylase: phtm (106718535).
2) 2,22-Dideoxyecdysone <=> 2-Deoxyecdysone. 2,22-Dideoxyecdysone + Oxygen + 2 Reduced adrenal ferredoxin + 2 H+ <=> 2-Deoxyecdysone + 2 Oxidized adrenal ferredoxin + H2O (R08134, EC 1.14.15.44). Catalysed by 3-dehydro-2,22-dideoxyecdysone 22-hydroxylase: dib (106714854).
3) 2-Deoxyecdysone <=> Ecdysone (R08135, EC 1.14.-.-). Catalysed by ecdysteroid 2-hydroxylase: sad (106717786).
4) Ecdysone <=> 20-Hydroxyecdysone. Ecdysone + Reduced acceptor + Oxygen <=> 20-Hydroxyecdysone + Acceptor + H2O (R02374, EC 1.14.99.22). Catalysed by ecdysone 20-monooxygenase: shd (106715493).

[GDP-Man biosynthesis, Man => GDP-Man (module M01015, complete in this genome)]
1) D-Mannose <=> D-Mannose 6-phosphate. ATP + D-Mannose <=> ADP + D-Mannose 6-phosphate (R01326, EC 2.7.1.1). Catalysed by hexokinase: 106707728, Hex-A.
2) D-Mannose 6-phosphate <=> D-Mannose 1-phosphate (R01818, EC 5.4.2.8). Catalysed by phosphomannomutase: Pmm2 (106721424).
3) D-Mannose 1-phosphate <=> GDP-mannose. GTP + D-Mannose 1-phosphate <=> Diphosphate + GDP-mannose (R00885, EC 2.7.7.13). Catalysed by mannose-1-phosphate guanylyltransferase: Gmppa (106714812), Gmppb (106721766).

[Polyamine biosynthesis, arginine => ornithine => putrescine (module M00134, complete in this genome)]
1) L-Arginine <=> L-Ornithine. L-Arginine + H2O <=> L-Ornithine + Urea (R00551, EC 3.5.3.1). Catalysed by arginase: arg (106720430).
2) L-Ornithine <=> Putrescine. L-Ornithine <=> Putrescine + CO2 (R00670, EC 4.1.1.17). Catalysed by ornithine decarboxylase: 106710606, 106718668.

[GABA biosynthesis, eukaryotes, putrescine => GABA (module M00135, complete in this genome)]
1) Putrescine <=> N-Acetylputrescine. Reaction R01156. No gene is listed for this step.
2) N-Acetylputrescine <=> N4-Acetylaminobutanal. N-Acetylputrescine + H2O + Oxygen <=> N4-Acetylaminobutanal + Ammonia + Hydrogen peroxide (R04025, EC 1.4.3.4). Catalysed by monoamine oxidase: shps (106716078).
3) N4-Acetylaminobutanal <=> 4-Acetamidobutanoate. N4-Acetylaminobutanal + NAD+ + H2O <=> 4-Acetamidobutanoate + NADH + H+ (R05050, EC 1.2.1.3). Catalysed by aldehyde dehydrogenase (NAD+): Aldh, 106711148, 106714978, 106714979, 106716797, 106720571, 106720572, 106720748, 106720750; aldehyde dehydrogenase family 7 member A1: 106720155, Aldh7A1.
4) 4-Acetamidobutanoate <=> 4-Aminobutanoate. Reaction R01987. No gene is listed for this step.

[Glutathione biosynthesis, glutamate => glutathione (module M00118, complete in this genome)]
1) L-Glutamate <=> gamma-L-Glutamyl-L-cysteine. ATP + L-Glutamate + L-Cysteine <=> ADP + Orthophosphate + gamma-L-Glutamyl-L-cysteine (R00894, EC 6.3.2.2). Catalysed by glutamate---cysteine ligase catalytic subunit: Gclc (106712465); glutamate---cysteine ligase regulatory subunit: Gclm (106718703).
2) gamma-L-Glutamyl-L-cysteine <=> Glutathione. ATP + gamma-L-Glutamyl-L-cysteine + Glycine <=> ADP + Orthophosphate + Glutathione (R00497, EC 6.3.2.3). Catalysed by glutathione synthase: 106718669, 106718671, 106720544.

[Sphingosine degradation (module M00100, complete in this genome)]
1) Sphingosine <=> Sphingosine 1-phosphate. Sphingosine + ATP <=> Sphingosine 1-phosphate + ADP (R01926, EC 2.7.1.91). Catalysed by sphingosine kinase: 106718321.
2) Sphingosine 1-phosphate <=> Ethanolamine phosphate. Sphingosine 1-phosphate <=> Ethanolamine phosphate + Hexadecenal (R06516, EC 4.1.2.27). Catalysed by sphinganine-1-phosphate aldolase: Sply (106720170).

[Glycogen degradation, glycogen => glucose-6P (module M00855, complete in this genome)]
1) Starch <=> D-Glucose 1-phosphate. Starch + Orthophosphate <=> Amylose + D-Glucose 1-phosphate (R02111, EC 2.4.1.1). Catalysed by glycogen phosphorylase: Glyp (106715028); glycogen debranching enzyme: 106709834.
2) D-Glucose 1-phosphate <=> D-Glucose 6-phosphate (R08639, EC 5.4.2.2). Catalysed by phosphoglucomutase: Pgm1.

[GDP-L-Fuc biosynthesis, GDP-Man => GDP-L-Fuc (module M01016, complete in this genome)]
1) GDP-mannose <=> GDP-4-dehydro-6-deoxy-D-mannose. GDP-mannose <=> GDP-4-dehydro-6-deoxy-D-mannose + H2O (R00888, EC 4.2.1.47). Catalysed by GDPmannose 4,6-dehydratase: Gmd (106711968).
2) GDP-4-dehydro-6-deoxy-D-mannose <=> GDP-L-fucose. GDP-L-fucose + NADP+ <=> GDP-4-dehydro-6-deoxy-D-mannose + NADPH + H+ (R05692, EC 1.1.1.271). Catalysed by GDP-L-fucose synthase: Gmer (106711693).

[GPI-anchor biosynthesis, core oligosaccharide (module M00065, partly present)]
1) 1-Phosphatidyl-D-myo-inositol <=> (GlcNAc)1 (Ino-P)1. UDP-N-acetyl-D-glucosamine + 1-Phosphatidyl-D-myo-inositol <=> UDP + G00143 (R05916, EC 2.4.1.198). Catalysed by phosphatidylinositol N-acetylglucosaminyltransferase subunit A: PIG-A (106709591); phosphatidylinositol N-acetylglucosaminyltransferase subunit H: 106721678; phosphatidylinositol N-acetylglucosaminyltransferase subunit Q: PIG-Q (106718142); phosphatidylinositol N-acetylglucosaminyltransferase subunit P: 106720227.
2) (GlcNAc)1 (Ino-P)1 <=> (GlcN)1 (Ino-P)1. G00143 + H2O <=> G00144 + Acetate (R05917, EC 3.5.1.89). Catalysed by N-acetylglucosaminylphosphatidylinositol deacetylase: PIG-L (106714524).
3) (GlcN)1 (Ino-P)1 <=> (GlcN)1 (Ino(acyl)-P)1. G00144 + Palmitoyl-CoA <=> G00145 + CoA (R05918, EC 2.3.-.-). Catalysed by glucosaminylphosphatidylinositol acyltransferase: 106719250.
4) (GlcN)1 (Ino(acyl)-P)1 <=> (GlcN)1 (Ino(acyl)-P)1 (Man)1. Dolichyl phosphate D-mannose + G00145 <=> Dolichyl phosphate + G00146 (R05919, EC 2.4.1.-). Catalysed by GPI mannosyltransferase 1 subunit M: PIG-M (106708030); GPI mannosyltransferase 1 subunit X: PIG-X (106709211).
5) (GlcN)1 (Ino(acyl)-P)1 (Man)1 <=> (GlcN)1 (Ino(acyl)-P)1 (Man)2. G00146 + Dolichyl phosphate D-mannose <=> G13128 + Dolichyl phosphate (R12350, EC 2.4.1.-). Catalysed by GPI mannosyltransferase 2: PIG-V (106710014).
6) (GlcN)1 (Ino(acyl)-P)1 (Man)2 <=> (GlcN)1 (Ino(acyl)-P)1 (Man)2 (EtN)1 (P)1. G13128 + Phosphatidylethanolamine <=> G00148 + 1,2-Diacyl-sn-glycerol (R12351, EC 2.7.-.-). Catalysed by GPI ethanolamine phosphate transferase 1: PIG-N (106718789).
7) (GlcN)1 (Ino(acyl)-P)1 (Man)2 (EtN)1 (P)1 <=> (GlcN)1 (Ino(acyl)-P)1 (Man)3 (EtN)1 (P)1. Dolichyl phosphate D-mannose + G00148 <=> Dolichyl phosphate + G00149 (R05922, EC 2.4.1.-). Catalysed by GPI mannosyltransferase 3: PIG-B (106719717).
8) (GlcN)1 (Ino(acyl)-P)1 (Man)3 (EtN)1 (P)1 <=> (GlcN)1 (Ino(acyl)-P)1 (Man)3 (EtN)2 (P)2. Phosphatidylethanolamine + G00149 <=> 1,2-Diacyl-sn-glycerol + G13044 (R08107, EC 2.7.-.-). Catalysed by GPI ethanolamine phosphate transferase 2/3 subunit F: PIG-F (106720268); GPI ethanolamine phosphate transferase 3 subunit O: PIG-O (106713636).
9) (GlcN)1 (Ino(acyl)-P)1 (Man)3 (EtN)2 (P)2 <=> (GlcN)1 (Ino(acyl)-P)1 (Man)3 (EtN)3 (P)3. Phosphatidylethanolamine + G13044 <=> 1,2-Diacyl-sn-glycerol + G13152 (R12702, EC 2.7.-.-). Catalysed by GPI ethanolamine phosphate transferase 2/3 subunit F: PIG-F; ethanolamine phosphate transferase 2 subunit G: PIG-G (106716764).

[Photorespiration (module M00532, partly present)]
1) D-Ribulose 1,5-bisphosphate <=> 2-Phosphoglycolate + 3-Phospho-D-glycerate. Reaction R03140. No gene is listed for this step.
2) 2-Phosphoglycolate <=> Glycolate. 2-Phosphoglycolate + H2O <=> Glycolate + Orthophosphate (R01334, EC 3.1.3.18). Catalysed by phosphoglycolate phosphatase: 106719114.
3) Glycolate + Oxygen <=> Glyoxylate + Hydrogen peroxide (R00475, EC 1.1.3.15). Catalysed by (S)-2-hydroxy-acid oxidase: Hao (106712303).
4) Hydrogen peroxide => Oxygen. 2 Hydrogen peroxide <=> Oxygen + 2 H2O (R00009, EC 1.11.1.6). Catalysed by catalase: 106708654, 106708655, Cat (106717287), 106721344.
5) From the product of step 3: Glyoxylate + L-Glutamate <=> 2-Oxoglutarate + Glycine. Glycine + 2-Oxoglutarate <=> Glyoxylate + L-Glutamate (R00372, EC 2.6.1.44). Catalysed by alanine-glyoxylate transaminase / (R)-3-amino-2-methylpropionate-pyruvate transaminase: 106716088, 106716108; alanine-glyoxylate transaminase / serine-glyoxylate transaminase / serine-pyruvate transaminase: Agxt (106717829).
Alternative to step 5: Glyoxylate <=> Glycine. L-Alanine + Glyoxylate <=> Pyruvate + Glycine (R00369, EC 2.6.1.44). Catalysed by alanine-glyoxylate transaminase / (R)-3-amino-2-methylpropionate-pyruvate transaminase: 106716088, 106716108; alanine-glyoxylate transaminase / serine-glyoxylate transaminase / serine-pyruvate transaminase: Agxt.
6) Glycine <=> L-Serine. Reaction R00945 (Shmt), as in step 1 of module M00141.
7) L-Serine + Glyoxylate <=> Hydroxypyruvate + Glycine (R00588, EC 2.6.1.45). Catalysed by alanine-glyoxylate transaminase / serine-glyoxylate transaminase / serine-pyruvate transaminase: Agxt.
8) Hydroxypyruvate <=> D-Glycerate. D-Glycerate + NAD+ <=> Hydroxypyruvate + NADH + H+ (R01388, EC 1.1.1.81). Catalysed by glyoxylate/hydroxypyruvate reductase: 106720947, 106720953, 106720983. Alternatively: D-Glycerate + NADP+ <=> Hydroxypyruvate + NADPH + H+ (R01392, EC 1.1.1.79, 1.1.1.81). Catalysed by glyoxylate/hydroxypyruvate reductase: 106720947, 106720953, 106720983.
9) D-Glycerate <=> 3-Phospho-D-glycerate. Reaction R01514. No gene is listed for this step.
10) From the product of step 7: Glycine <=> Ammonia. Reaction R01221 (106715038, DLDH, 106715423, 106715912, 106718961), as in step 4 of module M00621.

[Tetrahydrofolate biosynthesis, GTP => THF (module M00126, partly present)]
1) GTP <=> Formamidopyrimidine nucleoside triphosphate. Reaction R00428 (Pu), as in step 1 of module M00842.
2) Formamidopyrimidine nucleoside triphosphate <=> 2,5-Diaminopyrimidine nucleoside triphosphate. Reaction R05046 (Pu), as in step 2 of module M00842.
3) 2,5-Diaminopyrimidine nucleoside triphosphate <=> 2,5-Diamino-6-(5'-triphosphoryl-3',4'-trihydroxy-2'-oxopentyl)-amino-4-oxopyrimidine. Reaction R05048 (Pu), as in step 3 of module M00842.
4) 2,5-Diamino-6-(5'-triphosphoryl-3',4'-trihydroxy-2'-oxopentyl)-amino-4-oxopyrimidine <=> 7,8-Dihydroneopterin 3'-triphosphate. Reaction R04639 (Pu), as in step 4 of module M00842.
5) 7,8-Dihydroneopterin 3'-triphosphate <=> Dihydroneopterin phosphate. Reaction R04638. No gene is listed for this step.
6) Dihydroneopterin phosphate <=> 7,8-Dihydroneopterin. Reaction R04621. No gene is listed for this step.
Alternative to steps 5-6: 7,8-Dihydroneopterin 3'-triphosphate <=> 7,8-Dihydroneopterin. 7,8-Dihydroneopterin 3'-triphosphate + 3 H2O <=> 7,8-Dihydroneopterin + 3 Orthophosphate (R04620, EC 3.1.3.1). Catalysed by alkaline phosphatase: 106712150, 106712216, 106713810, 106714377, 106714428, 106714429, 106714430, 106715573.
7) 7,8-Dihydroneopterin <=> 6-(Hydroxymethyl)-7,8-dihydropterin. Reaction R03504. No gene is listed for this step.
8) 6-(Hydroxymethyl)-7,8-dihydropterin <=> 6-Hydroxymethyl-7,8-dihydropterin diphosphate. Reaction R03503. No gene is listed for this step.
9) From the product of step 7: 6-(Hydroxymethyl)-7,8-dihydropterin <=> Dihydropteroate. Reaction R03066. No gene is listed for this step.
10) From the product of step 8: 6-Hydroxymethyl-7,8-dihydropterin diphosphate <=> Dihydropteroate. Reaction R03067. No gene is listed for this step.
11) Dihydropteroate <=> Dihydrofolate. ATP + Dihydropteroate + L-Glutamate <=> ADP + Orthophosphate + Dihydrofolate (R02237, EC 6.3.2.17). Catalysed by folylpolyglutamate synthase: Fpgs1 (106711637).
12) Dihydrofolate <=> Tetrahydrofolate. Tetrahydrofolate + NAD+ <=> Dihydrofolate + NADH + H+ (R00936, EC 1.5.1.3). Catalysed by dihydrofolate reductase: Dhfr (106715245). Alternatively: Tetrahydrofolate + NADP+ <=> Dihydrofolate + NADPH + H+ (R00939, EC 1.5.1.3). Catalysed by dihydrofolate reductase: Dhfr.

[Glucuronate pathway (uronate pathway) (module M00014, partly present)]
1) UDP-glucose <=> UDP-glucuronate. UDP-glucose + H2O + 2 NAD+ <=> UDP-glucuronate + 2 NADH + 2 H+ (R00286, EC 1.1.1.22). Catalysed by UDPglucose 6-dehydrogenase: sgl (106720894).
2) UDP-glucuronate <=> beta-D-Glucuronoside. UDP-glucuronate + ROH <=> UDP + beta-D-Glucuronoside (R01383, EC 2.4.1.17). Catalysed by glucuronosyltransferase: UGT44A1 (106710926), 106710961, 106712109, 106712112, 106712162, 106712649, 106712650, 106712662, 106713406, 106713407, UGT39B1 (106717701), 106718388, 106719334, 106719433, 106719503, UGT46A2 (106719504), 106719529, 106719792, 106720083, 106720289, 106720338, 106720345, 106720367, 106720437, 106720438, 106720439, 106720457, Ugt2 (106721539), UGT47A1 (106721692).
3) beta-D-Glucuronoside <=> D-Glucuronate. H2O + beta-D-Glucuronoside <=> D-Glucuronate + Alcohol (R01478, EC 3.2.1.31). Catalysed by beta-glucuronidase: 106717805.
4) D-Glucuronate <=> L-Gulonate. L-Gulonate + NADP+ <=> D-Glucuronate + NADPH + H+ (R01481, EC 1.1.1.2). Catalysed by alcohol dehydrogenase (NADP+): 106721525, 106721698.
5) L-Gulonate <=> 3-Dehydro-L-gulonate. L-Gulonate + NAD+ <=> 3-Dehydro-L-gulonate + NADH + H+ (R02640, EC 1.1.1.45). Catalysed by L-gulonate 3-dehydrogenase: Had1 (106716619).
6) 3-Dehydro-L-gulonate <=> L-Xylulose. 3-Dehydro-L-gulonate <=> L-Xylulose + CO2 (R01905, EC 4.1.1.34). Catalysed by dehydro-L-gulonate decarboxylase: 106713864.
7) L-Xylulose <=> Xylitol. Xylitol + NADP+ <=> L-Xylulose + NADPH + H+ (R01904, EC 1.1.1.10). Catalysed by L-xylulose reductase: 106718129, 106718133, 106718144.
8) Xylitol <=> D-Xylulose. Xylitol + NAD+ <=> D-Xylulose + NADH + H+ (R01896, EC 1.1.1.14). Catalysed by L-iditol 2-dehydrogenase: 106711510, 106711542.
9) D-Xylulose <=> D-Xylulose 5-phosphate. Reaction R01639. No gene is listed for this step.

[Heparan sulfate degradation (module M00078, partly present)]
1) Heparan sulfate <=> (GlcA)2 (GlcN)1 (GlcNAc)1 (LIdoA)1 (S)4. Heparan sulfate + H2O <=> Heparan sulfate + G13034 (R07811, EC 3.2.1.166). Catalysed by heparanase: Hepa (106717291).
2) (GlcA)2 (GlcN)1 (GlcNAc)1 (LIdoA)1 (S)4 <=> (GlcA)2 (GlcN)1 (GlcNAc)1 (LIdoA)1 (S)3. G13034 + H2O <=> G13035 + Sulfate (R07812, EC 3.1.6.13). Catalysed by iduronate 2-sulfatase: Ids (106715653).
3) (GlcA)2 (GlcN)1 (GlcNAc)1 (LIdoA)1 (S)3 <=> (GlcA)2 (GlcN)1 (GlcNAc)1 (S)3. Reaction R07813. No gene is listed for this step.
4) (GlcA)2 (GlcN)1 (GlcNAc)1 (S)3 <=> (GlcA)2 (GlcN)1 (GlcNAc)1 (S)2. G13036 + H2O <=> G13037 + Sulfate (R07814, EC 3.10.1.1). Catalysed by N-sulfoglucosamine sulfohydrolase: Sgsh (106721422).
5) (GlcA)2 (GlcN)1 (GlcNAc)1 (S)2 <=> (GlcA)2 (GlcNAc)2 (S)2. Acetyl-CoA + G13037 <=> CoA + G13038 (R07815, EC 2.3.1.78). Catalysed by heparan-alpha-glucosaminide N-acetyltransferase: Hgsnat (106715697), 106718677.
6) (GlcA)2 (GlcNAc)2 (S)2 <=> (GlcA)2 (GlcNAc)1 (S)2. G13038 + H2O <=> G13039 + N-Acetyl-D-glucosamine (R07816, EC 3.2.1.50). Catalysed by alpha-N-acetylglucosaminidase: Naglu (106712551).
7) (GlcA)2 (GlcNAc)1 (S)2 <=> (GlcA)2 (GlcNAc)1 (S)1. Reaction R07817. No gene is listed for this step.
8) (GlcA)2 (GlcNAc)1 (S)1 <=> (GlcA)1 (GlcNAc)1 (S)1. G13040 + H2O <=> G09660 + D-Glucuronate (R07818, EC 3.2.1.31). Catalysed by beta-glucuronidase: 106717805.
9) (GlcA)1 (GlcNAc)1 (S)1 <=> (GlcA)1 (GlcNAc)1. G09660 + H2O <=> G02632 + Sulfate (R07819, EC 3.1.6.14). Catalysed by N-acetylglucosamine-6-sulfatase: 106714537.

[De novo pyrimidine biosynthesis, glutamine (+ PRPP) => UMP (module M00051, partly present)]
1) L-Glutamine <=> Carbamoyl phosphate. 2 ATP + L-Glutamine + HCO3- + H2O <=> 2 ADP + Orthophosphate + L-Glutamate + Carbamoyl phosphate (R00575, EC 6.3.5.5). Catalysed by carbamoyl-phosphate synthase / aspartate carbamoyltransferase / dihydroorotase: 106710718.
2) Carbamoyl phosphate <=> N-Carbamoyl-L-aspartate. Carbamoyl phosphate + L-Aspartate <=> Orthophosphate + N-Carbamoyl-L-aspartate (R01397, EC 2.1.3.2). Catalysed by carbamoyl-phosphate synthase / aspartate carbamoyltransferase / dihydroorotase: 106710718.
3) N-Carbamoyl-L-aspartate <=> (S)-Dihydroorotate. (S)-Dihydroorotate + H2O <=> N-Carbamoyl-L-aspartate (R01993, EC 3.5.2.3). Catalysed by carbamoyl-phosphate synthase / aspartate carbamoyltransferase / dihydroorotase: 106710718.
4) (S)-Dihydroorotate <=> Orotate. (S)-Dihydroorotate + Quinone <=> Orotate + Hydroquinone (R01868, EC 1.3.5.2). Catalysed by dihydroorotate dehydrogenase: Dhod (106713653).
5) Orotate + 5-Phospho-alpha-D-ribose 1-diphosphate <=> Orotidine 5'-phosphate. Orotidine 5'-phosphate + Diphosphate <=> Orotate + 5-Phospho-alpha-D-ribose 1-diphosphate (R01870, EC 2.4.2.10). Catalysed by uridine monophosphate synthetase: r-l (106718096).
6) Orotidine 5'-phosphate <=> UMP. Orotidine 5'-phosphate <=> UMP + CO2 (R00965, EC 4.1.1.23). Catalysed by uridine monophosphate synthetase: r-l.

[beta-Oxidation, peroxisome, tri/dihydroxycholestanoyl-CoA => choloyl/chenodeoxycholoyl-CoA (module M00862, partly present)]
1) (25S)-3alpha,7alpha,12alpha-Trihydroxy-5beta-cholestan-26-oyl-CoA <=> (24E)-3alpha,7alpha,12alpha-Trihydroxy-5beta-cholest-24-enoyl-CoA. Reaction R08735. No gene is listed for this step.
2) (24E)-3alpha,7alpha,12alpha-Trihydroxy-5beta-cholest-24-enoyl-CoA <=> (24R,25R)-3alpha,7alpha,12alpha,24-Tetrahydroxy-5beta-cholestanoyl-CoA. (24R,25R)-3alpha,7alpha,12alpha,24-Tetrahydroxy-5beta-cholestanoyl-CoA <=> (24E)-3alpha,7alpha,12alpha-Trihydroxy-5beta-cholest-24-enoyl-CoA + H2O (R04813, EC 4.2.1.107). Catalysed by (3R)-3-hydroxyacyl-CoA dehydrogenase / 3a,7a,12a-trihydroxy-5b-cholest-24-enoyl-CoA hydratase / enoyl-CoA hydratase 2: 106711197.
3) (24R,25R)-3alpha,7alpha,12alpha,24-Tetrahydroxy-5beta-cholestanoyl-CoA <=> 3alpha,7alpha,12alpha-Trihydroxy-5beta-24-oxocholestanoyl-CoA. (24R,25R)-3alpha,7alpha,12alpha,24-Tetrahydroxy-5beta-cholestanoyl-CoA + NAD+ <=> 3alpha,7alpha,12alpha-Trihydroxy-5beta-24-oxocholestanoyl-CoA + NADH + H+ (R04812, EC 1.1.1.-). Catalysed by (3R)-3-hydroxyacyl-CoA dehydrogenase / 3a,7a,12a-trihydroxy-5b-cholest-24-enoyl-CoA hydratase / enoyl-CoA hydratase 2: 106711197.
4) 3alpha,7alpha,12alpha-Trihydroxy-5beta-24-oxocholestanoyl-CoA <=> Choloyl-CoA. Propanoyl-CoA + Choloyl-CoA <=> CoA + 3alpha,7alpha,12alpha-Trihydroxy-5beta-24-oxocholestanoyl-CoA (R03719, EC 2.3.1.176). Catalysed by sterol carrier protein 2: 106713393, ScpX, 106718551.
5) New starting compound: (25S)-3alpha,7alpha-Dihydroxy-5beta-cholestanoyl-CoA <=> (24E)-3alpha,7alpha-Dihydroxy-5beta-cholest-24-enoyl-CoA. Reaction R08740. No gene is listed for this step.
6) (24E)-3alpha,7alpha-Dihydroxy-5beta-cholest-24-enoyl-CoA <=> (24R,25R)-3alpha,7alpha,24-Trihydroxy-5beta-cholestanoyl-CoA. (24E)-3alpha,7alpha-Dihydroxy-5beta-cholest-24-enoyl-CoA + H2O <=> (24R,25R)-3alpha,7alpha,24-Trihydroxy-5beta-cholestanoyl-CoA (R04809, EC 4.2.1.107). Catalysed by (3R)-3-hydroxyacyl-CoA dehydrogenase / 3a,7a,12a-trihydroxy-5b-cholest-24-enoyl-CoA hydratase / enoyl-CoA hydratase 2: 106711197.
7) (24R,25R)-3alpha,7alpha,24-Trihydroxy-5beta-cholestanoyl-CoA <=> 3alpha,7alpha-Dihydroxy-5beta-24-oxocholestanoyl-CoA. (24R,25R)-3alpha,7alpha,24-Trihydroxy-5beta-cholestanoyl-CoA + NAD+ <=> 3alpha,7alpha-Dihydroxy-5beta-24-oxocholestanoyl-CoA + NADH + H+ (R04810, EC 1.1.1.-). Catalysed by (3R)-3-hydroxyacyl-CoA dehydrogenase / 3a,7a,12a-trihydroxy-5b-cholest-24-enoyl-CoA hydratase / enoyl-CoA hydratase 2: 106711197.
8) 3alpha,7alpha-Dihydroxy-5beta-24-oxocholestanoyl-CoA <=> Chenodeoxycholoyl-CoA. Propanoyl-CoA + Chenodeoxycholoyl-CoA <=> CoA + 3alpha,7alpha-Dihydroxy-5beta-24-oxocholestanoyl-CoA (R04811, EC 2.3.1.176). Catalysed by sterol carrier protein 2: 106713393, ScpX, 106718551.

[Heme biosynthesis, bacteria, glutamyl-tRNA => coproporphyrin III => heme (module M00926, partly present)]
1) L-Glutamyl-tRNA(Glu) <=> (S)-4-Amino-5-oxopentanoate. Reaction R04109. No gene is listed for this step.
2) (S)-4-Amino-5-oxopentanoate <=> 5-Aminolevulinate. Reaction R02272. No gene is listed for this step.
3) 5-Aminolevulinate <=> Porphobilinogen. Reaction R00036 (Hsc70-3), as in step 2 of module M00868.
4) Porphobilinogen <=> Hydroxymethylbilane. Reaction R00084 (l(3)02640), as in step 3 of module M00868.
5) Hydroxymethylbilane <=> Uroporphyrinogen III. Reaction R03165 (Uros1), as in step 4 of module M00868.
6) Uroporphyrinogen III <=> Coproporphyrinogen III. Reaction R03197 (Urod), as in step 5 of module M00868.
7) Coproporphyrinogen III <=> Coproporphyrin III. Coproporphyrinogen III + 3 Oxygen <=> Coproporphyrin III + 3 Hydrogen peroxide (R04178, EC 1.3.3.15). Catalysed by protoporphyrinogen/coproporphyrinogen III oxidase: Ppox.
8) Coproporphyrin III <=> Fe-coproporphyrin III. Fe-coproporphyrin III + 2 H+ <=> Coproporphyrin III + Fe2+ (R11329, EC 4.99.1.9). Catalysed by protoporphyrin/coproporphyrin ferrochelatase: 106710471.
9) Fe-coproporphyrin III <=> Heme. Reaction R11522. No gene is listed for this step.

[NAD biosynthesis, tryptophan => quinolinate => NAD (module M00912, partly present)]
1) L-Tryptophan <=> L-Formylkynurenine. L-Tryptophan + Oxygen <=> L-Formylkynurenine (R00678, EC 1.13.11.11). Catalysed by tryptophan 2,3-dioxygenase: vermilion (106719367).
2) L-Formylkynurenine <=> L-Kynurenine. L-Formylkynurenine + H2O <=> Formate + L-Kynurenine (R01959, EC 3.5.1.9). Catalysed by arylformamidase: 106719646.
3) L-Kynurenine <=> 3-Hydroxy-L-kynurenine. L-Kynurenine + Oxygen + NADPH + H+ <=> 3-Hydroxy-L-kynurenine + NADP+ + H2O (R01960, EC 1.14.13.9). Catalysed by kynurenine 3-monooxygenase: cn (106718387).
4) 3-Hydroxy-L-kynurenine <=> 3-Hydroxyanthranilate. 3-Hydroxy-L-kynurenine + H2O <=> 3-Hydroxyanthranilate + L-Alanine (R02668, EC 3.7.1.3). Catalysed by kynureninase: Kynu (106721101).
5) 3-Hydroxyanthranilate <=> 2-Amino-3-carboxymuconate semialdehyde. Reaction R02665. No gene is listed for this step.
6) 2-Amino-3-carboxymuconate semialdehyde <=> Quinolinate. Quinolinate + H2O <=> 2-Amino-3-carboxymuconate semialdehyde (R04293). Non-enzymatic.
7) Quinolinate <=> Nicotinate D-ribonucleotide. Reaction R03348. No gene is listed for this step.
8) Nicotinate D-ribonucleotide <=> Deamino-NAD+. ATP + Nicotinate D-ribonucleotide <=> Diphosphate + Deamino-NAD+ (R03005, EC 2.7.7.1, 2.7.7.18). Catalysed by nicotinamide mononucleotide adenylyltransferase: Nmnat (106715862).
9) Deamino-NAD+ <=> NAD+. ATP + Deamino-NAD+ + L-Glutamine + H2O <=> AMP + Diphosphate + NAD+ + L-Glutamate (R00257, EC 6.3.5.1). Catalysed by NAD+ synthase (glutamine-hydrolysing): Nadsyn (106713547).

[Catecholamine biosynthesis, tyrosine => dopamine => noradrenaline => adrenaline (module M00042, partly present)]
1) L-Tyrosine <=> 3,4-Dihydroxy-L-phenylalanine. L-Tyrosine + Oxygen <=> 3,4-Dihydroxy-L-phenylalanine + H2O (R00731, EC 1.14.18.1). Catalysed by tyrosinase: PPO2 (106711105), 106712616. Alternatively: Tetrahydrobiopterin + L-Tyrosine + Oxygen <=> 3,4-Dihydroxy-L-phenylalanine + Dihydrobiopterin + H2O (R01815, EC 1.14.16.2). Catalysed by tyrosine 3-monooxygenase: ple (106717258).
2) 3,4-Dihydroxy-L-phenylalanine <=> Dopamine. 3,4-Dihydroxy-L-phenylalanine <=> Dopamine + CO2 (R02080, EC 4.1.1.28). Catalysed by aromatic-L-amino-acid/L-tryptophan decarboxylase: 106719984, 106720016.
3) Dopamine <=> L-Noradrenaline. Dopamine + 2 Ascorbate + Oxygen <=> L-Noradrenaline + 2 Monodehydroascorbate + H2O (R02535, EC 1.14.17.1). Catalysed by dopamine beta-monooxygenase: Tbh (106717834).
4) L-Noradrenaline <=> L-Adrenaline. Reaction R02533. No gene is listed for this step.

[Lipoic acid biosynthesis, plants and bacteria, octanoyl-ACP => dihydrolipoyl-E2/H (module M00881, partly present)]
1) Octanoyl-[acp] <=> [Lipoyl-carrier protein E2]-N6-octanoyl-L-lysine. Octanoyl-[acp] + Lipoyl-carrier protein E2 <=> [Lipoyl-carrier protein E2]-N6-octanoyl-L-lysine + Acyl-carrier protein (R12427, EC 2.3.1.181). Catalysed by lipoyltransferase 1: Lipt1.
2) [Lipoyl-carrier protein E2]-N6-octanoyl-L-lysine <=> Enzyme N6-(dihydrolipoyl)lysine. [Lipoyl-carrier protein E2]-N6-octanoyl-L-lysine + [Fe-S] cluster scaffold protein carrying a [4Fe-4S]2+ cluster + 2 S-Adenosyl-L-methionine + 2 Reduced [2Fe-2S] ferredoxin + 8 H+ <=> Enzyme N6-(dihydrolipoyl)lysine + [Fe-S] cluster scaffold protein + 2 Hydrogen sulfide + 4 Fe2+ + 2 L-Methionine + 2 5'-Deoxyadenosine + 2 Oxidized [2Fe-2S] ferredoxin (R12423, EC 2.8.1.8). Catalysed by lipoyl synthase: Las.
3) From the substrate of step 1: Octanoyl-[acp] <=> [Glycine cleavage system H]-N6-octanoyl-L-lysine. Reaction R12428 (Lipt2), as in step 1 of module M00883.
4) [Glycine cleavage system H]-N6-octanoyl-L-lysine <=> Dihydrolipoylprotein. Reaction R12424 (Las), as in step 2 of module M00883.

[Inositol phosphate metabolism, Ins(1,3,4,5)P4 => Ins(1,3,4)P3 => myo-inositol (module M00131, partly present)]
1) 1D-myo-Inositol 1,3,4,5-tetrakisphosphate <=> 1D-myo-Inositol 1,3,4-trisphosphate. 1D-myo-Inositol 1,3,4,5-tetrakisphosphate + H2O <=> 1D-myo-Inositol 1,3,4-trisphosphate + Orthophosphate (R03430, EC 3.1.3.56). Catalysed by inositol polyphosphate 5-phosphatase INPP5A: 5PtaseI (106719052); inositol polyphosphate 5-phosphatase INPP5J/K: 106710040.
2) 1D-myo-Inositol 1,3,4-trisphosphate <=> D-myo-Inositol 3,4-bisphosphate. 1D-myo-Inositol 1,3,4-trisphosphate + H2O <=> D-myo-Inositol 3,4-bisphosphate + Orthophosphate (R03427, EC 3.1.3.57). Catalysed by inositol polyphosphate 1-phosphatase: Ipp (106718335).
3) D-myo-Inositol 3,4-bisphosphate <=> 1D-myo-Inositol 3-phosphate. Reaction R04372. No gene is listed for this step.
4) 1D-myo-Inositol 3-phosphate <=> myo-Inositol. 1D-myo-Inositol 3-phosphate + H2O <=> myo-Inositol + Orthophosphate (R01187, EC 3.1.3.25). Catalysed by myo-inositol-1(or 4)-monophosphatase: 106718257.

[Melatonin biosynthesis, animals, tryptophan => serotonin => melatonin (module M00037, partly present)]
1) L-Tryptophan <=> 5-Hydroxy-L-tryptophan. Tetrahydrobiopterin + L-Tryptophan + Oxygen <=> 5-Hydroxy-L-tryptophan + Dihydrobiopterin + H2O (R01814, EC 1.14.16.4). Catalysed by tryptophan 5-monooxygenase: Trhn (106717008).
2) 5-Hydroxy-L-tryptophan <=> Serotonin. 5-Hydroxy-L-tryptophan <=> Serotonin + CO2 (R02701, EC 4.1.1.28). Catalysed by aromatic-L-amino-acid/L-tryptophan decarboxylase: 106719984, 106720016.
3) Serotonin <=> N-Acetylserotonin. Acetyl-CoA + Serotonin <=> CoA + N-Acetylserotonin (R02911, EC 2.3.1.87). Catalysed by arylalkylamine N-acetyltransferase: 106713943.
4) N-Acetylserotonin <=> Melatonin. Reaction R03130. No gene is listed for this step.

[N-glycan precursor trimming (module M00073, partly present)]
1) (Glc)3 (GlcNAc)2 (Man)9 (Asn)1 <=> (Glc)2 (GlcNAc)2 (Man)9 (Asn)1. H2O + G00009 <=> beta-D-Glucose + G00171 (R05979, EC 3.2.1.106). Catalysed by mannosyl-oligosaccharide glucosidase: GCS1 (106710507).
2) (Glc)2 (GlcNAc)2 (Man)9 (Asn)1 <=> (Glc)1 (GlcNAc)2 (Man)9 (Asn)1. Reaction R05980. No gene is listed for this step.
3) (Glc)1 (GlcNAc)2 (Man)9 (Asn)1 <=> (GlcNAc)2 (Man)9 (Asn)1. Reaction R05981. No gene is listed for this step.
4) (GlcNAc)2 (Man)9 (Asn)1 <=> (GlcNAc)2 (Man)8 (Asn)1. H2O + G00011 <=> D-Mannose + G10694 (R06722, EC 3.2.1.209). Catalysed by endoplasmic reticulum Man9GlcNAc2 1,2-alpha-mannosidase: alpha-Man-Ib (106717133).
5) (GlcNAc)2 (Man)8 (Asn)1 <=> (GlcNAc)2 (Man)5 (Asn)1. G10694 + 3 H2O <=> G00012 + 3 D-Mannose (R12479, EC 3.2.1.113). Catalysed by mannosyl-oligosaccharide alpha-1,2-mannosidase: alpha-Man-Ia (106720767).

[Dermatan sulfate degradation (module M00076, partly present)]
1) Dermatan sulfate <=> (GalNAc)2 (GlcA)1 (LIdoA)1 (S)3. Reaction R07820. No gene is listed for this step.
2) (GalNAc)2 (GlcA)1 (LIdoA)1 (S)3 <=> (GalNAc)2 (GlcA)1 (LIdoA)1 (S)2. G13041 + H2O <=> G13042 + Sulfate (R07821, EC 3.1.6.13). Catalysed by iduronate 2-sulfatase: Ids.
3) (GalNAc)2 (GlcA)1 (LIdoA)1 (S)2 <=> (GalNAc)2 (GlcA)1 (S)2. Reaction R07822. No gene is listed for this step.
4) (GalNAc)2 (GlcA)1 (S)2 <=> (GalNAc)2 (GlcA)1 (S)1. G12336 + H2O <=> G13043 + Sulfate (R07823, EC 3.1.6.12). Catalysed by arylsulfatase B: 106709565, 106717721, 106718139.
5) (GalNAc)2 (GlcA)1 (S)1 <=> DWA-2. G13043 + H2O <=> DWA-2 + N-Acetylgalactosamine (R07824, EC 3.2.1.35). Catalysed by hyaluronoglucosaminidase: 106714963, 106716017.

[Keratan sulfate degradation (module M00079, partly present)]
1) Keratan sulfate <=> (Gal)2 (GlcNAc)2 (S)3. Reaction R07805. No gene is listed for this step.
2) (Gal)2 (GlcNAc)2 (S)3 <=> (Gal)2 (GlcNAc)2 (S)2. Reaction R07806. No gene is listed for this step.
3) (Gal)2 (GlcNAc)2 (S)2 <=> (Gal)1 (GlcNAc)2 (S)2. Reaction R07807. No gene is listed for this step.
4) (Gal)1 (GlcNAc)2 (S)2 <=> (Gal)1 (GlcNAc)2 (S)1. G13073 + H2O <=> G13074 + Sulfate (R07808, EC 3.1.6.14). Catalysed by N-acetylglucosamine-6-sulfatase: 106714537.
5) (Gal)1 (GlcNAc)2 (S)1 <=> (Gal)1 (GlcNAc)1 (S)1. G13074 + H2O <=> G01391 + N-Acetyl-D-glucosamine (R07809, EC 3.2.1.52). Catalysed by hexosaminidase: 106707501, 106715723, 106715762, Hexo1 (106715965), Hexo2 (106719101).
Alternative to steps 4-5: (Gal)1 (GlcNAc)2 (S)2 <=> (Gal)1 (GlcNAc)1 (S)1. G13073 + H2O <=> G01391 + N-Acetyl-D-glucosamine 6-sulfate (R07810, EC 3.2.1.52). Catalysed by hexosaminidase: 106707501, 106715723, 106715762, Hexo1, Hexo2.

[Fatty acid biosynthesis, initiation (module M00082, partly present)]
1) Acetyl-CoA <=> Malonyl-CoA. Reaction R00742. No gene is listed for this step.
2) Malonyl-CoA <=> Malonyl-[acyl-carrier protein]. Malonyl-CoA + Acyl-carrier protein <=> CoA + Malonyl-[acyl-carrier protein] (R01626, EC 2.3.1.39, 2.3.1.85). Catalysed by [acyl-carrier-protein] S-malonyltransferase: beg (106710905); fatty acid synthase, animal type: FASN3, 106716463, 106718579, FASN1.
3) From the substrate of step 1: Acetyl-CoA <=> Acetyl-[acyl-carrier protein]. Acetyl-CoA + Acyl-carrier protein <=> CoA + Acetyl-[acyl-carrier protein] (R01624, EC 2.3.1.85). Catalysed by fatty acid synthase, animal type: FASN3, 106716463, 106718579, FASN1.
4) Acetyl-[acyl-carrier protein] + Malonyl-[acyl-carrier protein] <=> Acetoacetyl-[acp]. Reaction R04355 (FASN3, 106716463, 106718579, FASN1, 106720376), as in step 1 of module M00083.

[Glycogen biosynthesis, glucose-1P => glycogen/starch (module M00854, partly present)]
1) D-Glucose 1-phosphate <=> UDP-glucose. Reaction R00289 (UGP), as in step 3 of module M00549.
2) UDP-glucose <=> Amylose. UDP-glucose + Amylose <=> UDP + Amylose (R00292, EC 2.4.1.11). Catalysed by glycogen synthase: GlyS (106716340).
3) From the substrate of step 1: D-Glucose 1-phosphate <=> ADP-glucose. Reaction R00948. No gene is listed for this step.
4) ADP-glucose <=> Amylose. Reaction R02421. No gene is listed for this step.
